# Homologous recombination - Micromonospora sp. L5
KEGG pathway mil03440
Organism: Micromonospora sp. L5 (Prokaryotes > Bacteria > Actinomycetota > Micromonospora)
Genes are placed on KEGG's reference pathway by orthology. The organism may not use every step.
Class: Genetic Information Processing > Replication and repair

## Genes
  ML5_3322: single-strand binding protein [K03111]
  ML5_6228: single-strand binding protein [K03111]
  ML5_0004: DNA replication and repair protein RecF [K03629]
  ML5_3460: DNA repair protein RecO [K03584]
  ML5_2545: recombination protein RecR [K06187]
  ML5_1795: recA protein [K03553]
  ML5_3921: DNA polymerase I [K02335; EC 2.7.7.7]
  ML5_2401: Holliday junction DNA helicase RuvA [K03550]
  ML5_2402: Holliday junction DNA helicase RuvB [K03551; EC 5.6.2.4]
  ML5_2400: crossover junction endodeoxyribonuclease RuvC [K01159; EC 3.1.21.10]
  ML5_0661: putative transcriptional regulator [K03655; EC 5.6.2.4]
  ML5_1598: ATP-dependent DNA helicase RecG [K03655; EC 5.6.2.4]
  ML5_2385: DNA polymerase III, alpha subunit [K02337; EC 2.7.7.7]
  ML5_0002: DNA polymerase III, beta subunit [K02338; EC 2.7.7.7]
  ML5_2543: DNA polymerase III, subunits gamma and tau [K02343; EC 2.7.7.7]
  ML5_3432: DNA polymerase III, delta subunit [K02340; EC 2.7.7.7]
  ML5_0429: DNA polymerase III, delta prime subunit [K02341; EC 2.7.7.7]
  ML5_3746: DNA polymerase III, epsilon subunit [K02342; EC 2.7.7.7]
  ML5_2457: hypothetical protein [K04066; EC 5.6.2.4]
